Methane metabolism in an organism that the file does not name
Subsystem of Prevotella_copri (ChildrenGutMicrobialGEMs), a genome-scale metabolic model of an organism that the file does not name. It holds 3 reactions.

1. D-Fructose-1,6-bisphosphate D-glyceraldehyde-3-phosphate-lyase, EC 4.1.2.13
   D-fructose-1,6-bisphosphate <=> Glyceraldehyde3-phosphate + Glycerone-phosphate  (cyrosol)

2. ATP:D-fructose-6-phosphate 1-phosphotransferase, EC 2.7.1.11
   ATP + D-fructose-6-phosphate <=> ADP + D-fructose-1,6-bisphosphate  (cyrosol)

3. D-Fructose-1,6-bisphosphate 1-phosphohydrolase, EC 3.1.3.11
   H2O + D-fructose-1,6-bisphosphate => H+ + Phosphate + D-fructose-6-phosphate  (cyrosol)